SRR9205757.asm1 (Gibbons-Lab/2021_microbiome_course_data): Pyrimidine metabolism
Organism: an organism or community that the file does not name
21 reactions and 8 genes.
The model file names no subsystems; reactions are grouped by the subsystem or pathway that their identifiers have in BiGG, VMH, KEGG or MetaCyc, so a group may be only a fragment of its pathway.

1. DATP:uridine 5'-phosphotransferase, EC 2.7.1.48
   DATP + Uridine -> DADP + H+ + UMP  (cytosol)
   Genes: k141_300_86

2. DCMP deaminase, EC 3.5.4.12
   DCMP + H2O + H+ -> DUMP + Ammonium  (cytosol)
   Genes: k141_111_94 or k141_83_38

3. DGTP:uridine 5'-phosphotransferase, EC 2.7.1.48
   DGTP + Uridine -> DGDP + H+ + UMP  (cytosol)
   Genes: k141_300_86

4. Dihydropyrimidinase, EC 3.5.2.2
   5,6-dihydrouracil + H2O -> N-Carbamoyl-beta-alanine + H+  (cytosol)
   Genes: k141_185_62

5. Beta-ureidopropionase, EC 3.5.1.6
   N-Carbamoyl-beta-alanine + H2O + 2 H+ -> Beta-Alanine + CO2 + Ammonium  (cytosol)
   Genes: k141_350_26

6. DTTP:uridine 5'-phosphotransferase, EC 2.7.1.48
   DTTP + Uridine -> DTDP + H+ + UMP  (cytosol)
   Genes: k141_300_86

7. Pyrimidine-nucleoside phosphorylase (cytosine), EC 2.4.2.2
   Cytosine + Alpha-D-Ribose 1-phosphate <-> Cytidine + Phosphate  (cytosol)

8. DATP:cytidine 5'-phosphotransferase, EC 2.7.1.48
   Cytidine + DATP -> CMP + DADP + H+  (cytosol)
   Genes: k141_300_86

9. DCTP:cytidine 5'-phosphotransferase, EC 2.7.1.48
   Cytidine + DCTP -> CMP + DCDP + H+  (cytosol)
   Genes: k141_300_86

10. DGTP:cytidine 5'-phosphotransferase, EC 2.7.1.48
   Cytidine + DGTP -> CMP + DGDP + H+  (cytosol)
   Genes: k141_300_86

11. DTTP:cytidine 5'-phosphotransferase, EC 2.7.1.48
   Cytidine + DTTP -> CMP + DTDP + H+  (cytosol)
   Genes: k141_300_86

12. DUTP:cytidine 5'-phosphotransferase, EC 2.7.1.48
   Cytidine + DUTP <-> CMP + DUDP + H+  (cytosol)
   Genes: k141_300_86

13. ITP:cytidine 5'-phosphotransferase, EC 2.7.1.48
   Cytidine + ITP -> CMP + H+ + IDP  (cytosol)
   Genes: k141_185_10 or k141_300_86

14. Pyruvate kinase(5), EC 2.7.1.40
   H+ + IDP + Phosphoenolpyruvate -> ITP + Pyruvate  (cytosol)
   Genes: k141_33_238

15. Uridine kinase (ITP:Uridine), EC 2.7.1.48
   ITP + Uridine -> H+ + IDP + UMP  (cytosol)
   Genes: k141_185_10 or k141_300_86

16. UTP:cytidine 5'-phosphotransferase, EC 2.7.1.48
   Cytidine + UTP -> CMP + H+ + UDP  (cytosol)
   Genes: k141_300_86

17. RNTR3_2
   CTP + Reduced FMN -> DCTP + FMN C17H19N4O9P + H2O  (cytosol)
   Genes: k141_142_28

18. DCTP:uridine 5'-phosphotransferase, EC 2.7.1.48
   DCTP + Uridine -> DCDP + H+ + UMP  (cytosol)
   Genes: k141_300_86

19. RNTR4_2
   Reduced FMN + UTP -> DUTP + FMN C17H19N4O9P + H2O  (cytosol)
   Genes: k141_142_28

20. DUTP:uridine 5'-phosphotransferase, EC 2.7.1.48
   DUTP + Uridine -> DUDP + H+ + UMP  (cytosol)
   Genes: k141_300_86

21. UTP:uridine 5'-phosphotransferase, EC 2.7.1.48
   Uridine + UTP -> H+ + UDP + UMP  (cytosol)
   Genes: k141_300_86